De Novo Triacylglycerol Biosynthesis TG(22:0/20:2(11Z,14Z)/22:5(7Z,10Z,13Z,16Z,19Z)) (PW143797)

Organism: Mus musculus
Category: Metabolic
Propagated by homology from PW037131

Summary
A triglyceride (TG, triacylglycerol, TAG, or triacylglyceride) is an ester derived from glycerol and three fatty acids. Triglycerides are the main constituents of body fat in humans and other animals, as well as vegetable fat. They are also present in the blood to enable the bidirectional transference of adipose fat and blood glucose from the liver, and are a major component of human skin oils. (Wikipedia) De novo biosynthesis of triglycerides is also known as the phosphatidic acid pathway, and it is mainly associated with the liver and adipose tissue. All membrane-localized enzymes are coloured dark green in the image. First, dihydroxyacetone phosphate (or glycerone phosphate) from glycolysis is used by the cytosolic enzyme glycerol-3-phosphate dehydrogenase [NAD(+)] to synthesize sn-glycerol 3-phosphate. Second, the mitochondrial outer membrane enzyme glycerol-3-phosphate acyltransferase esterifies an acyl-group to the sn-1 position of sn-glycerol 3-phosphate to form 1-acyl-sn-glycerol 3-phosphate (lysophosphatidic acid or LPA). The next three steps are localized to the endoplasmic reticulum membrane. The enzyme 1-acyl-sn-glycerol-3-phosphate acyltransferase converts LPA into phosphatidic acid (1,2-diacyl-sn-glycerol 3-phosphate) by esterifying an acyl-group to the sn-2 position of the glycerol backbone. Next, magnesium-dependent phosphatidate phosphatase catalyzes the conversion of phosphatidic acid into diacylglycerol. Last, the enzyme diacylglycerol O-acyltransferase synthesizes triacylglycerol from diacylglycerol and a fatty acyl-CoA.

Proteins
Glycerol-3-phosphate dehydrogenase [NAD(+)], cytoplasmic (Gpd1, P13707); Glycerol-3-phosphate dehydrogenase [NAD(+)], cytoplasmic (Gpd1, Q5DTS5); Glycerol-3-phosphate acyltransferase; 1-acyl-sn-glycerol-3-phosphate acyltransferase

Genes in the diagram
Gpam, Agpat1, Lpin1, Dgat1

Metabolites
Clupanodonoyl-CoA; Coenzyme A; DG(22:0/20:2(11Z,14Z)/0:0); Dihydroxyacetone phosphate; Docosanoyl-CoA; Eicosadienoyl-CoA; Glycerol 3-phosphate; Hydrogen Ion; LysoPA(22:0/0:0); NAD; NADH; PA(22:0/20:2(11Z,14Z)); Phosphate; TG(22:0/20:2(11Z,14Z)/22:5(7Z,10Z,13Z,16Z,19Z)); Water

Reactions among these elements
1. Dihydroxyacetone phosphate + NADH => Glycerol 3-phosphate + NAD; catalyst: Glycerol-3-phosphate dehydrogenase [NAD(+)], cytoplasmic (Gpd1)
2. Docosanoyl-CoA + Glycerol 3-phosphate => Coenzyme A + LysoPA(22:0/0:0); catalyst: Glycerol-3-phosphate acyltransferase (Gpam)
3. LysoPA(22:0/0:0) + Eicosadienoyl-CoA => Coenzyme A + PA(22:0/20:2(11Z,14Z)); catalyst: 1-Acyl-sn-glycerol-3-phosphate acyltransferase
4. PA(22:0/20:2(11Z,14Z)) + Water => DG(22:0/20:2(11Z,14Z)/0:0) + Phosphate; catalyst: Phosphatidate phosphatase
5. DG(22:0/20:2(11Z,14Z)/0:0) + Clupanodonoyl-CoA => TG(22:0/20:2(11Z,14Z)/22:5(7Z,10Z,13Z,16Z,19Z)) + Coenzyme A; catalyst: Diacylglycerol O-acyltransferase